Microbial metabolism in diverse environments - Xanthomonas fragariae (part 2 of 2)
KEGG pathway xfr01120
Organism: Xanthomonas fragariae (Prokaryotes > Bacteria > other Gammaproteobacteria > Xanthomonas)
Projected from a reference pathway through KEGG orthologs, so not all of it need apply to this organism.

Further reactions:
2-Oxoglutarate <=> Succinyl-CoA. 2-Oxoglutarate + CoA + NAD+ <=> Succinyl-CoA + CO2 + NADH + H+ (R08549, EC 1.2.1.105). Catalysed by 2-oxoglutarate dehydrogenase E1 component: BER92_08045; dihydrolipoyl dehydrogenase: BER92_08035, BER92_15940; 2-oxoglutarate dehydrogenase E2 component (dihydrolipoamide succinyltransferase): BER92_08040.
L-Glutamate <=> L-Glutamyl-tRNA(Glu). tRNA(Glu) + L-Glutamate + ATP <=> L-Glutamyl-tRNA(Glu) + Diphosphate + AMP (R05578, EC 6.1.1.17). Catalysed by glutamyl-tRNA synthetase: BER92_13195.
L-Glutamyl-tRNA(Glu) <=> (S)-4-Amino-5-oxopentanoate. L-Glutamyl-tRNA(Glu) + NADPH + H+ <=> (S)-4-Amino-5-oxopentanoate + tRNA(Glu) + NADP+ (R04109, EC 1.2.1.70). Catalysed by glutamyl-tRNA reductase: BER92_05030.
(S)-4-Amino-5-oxopentanoate <=> 5-Aminolevulinate. 5-Aminolevulinate <=> (S)-4-Amino-5-oxopentanoate (R02272, EC 5.4.3.8). Catalysed by glutamate-1-semialdehyde 2,1-aminomutase: BER92_03480.
5-Aminolevulinate <=> Porphobilinogen. 2 5-Aminolevulinate <=> Porphobilinogen + 2 H2O (R00036, EC 4.2.1.24). Catalysed by porphobilinogen synthase: BER92_18545.
Porphobilinogen <=> Hydroxymethylbilane. 4 Porphobilinogen + H2O <=> Hydroxymethylbilane + 4 Ammonia (R00084, EC 2.5.1.61). Catalysed by hydroxymethylbilane synthase: BER92_02615.
Hydroxymethylbilane <=> Uroporphyrinogen III. Hydroxymethylbilane <=> Uroporphyrinogen III + H2O (R03165, EC 4.2.1.75). Catalysed by uroporphyrinogen-III synthase: BER92_02065.
Uroporphyrinogen III <=> Precorrin 2. 2 S-Adenosyl-L-methionine + Uroporphyrinogen III <=> 2 S-Adenosyl-L-homocysteine + Precorrin 2 (R03194, EC 2.1.1.107). Catalysed by uroporphyrin-III C-methyltransferase / precorrin-2 dehydrogenase / sirohydrochlorin ferrochelatase: BER92_16765; uroporphyrin-III C-methyltransferase: BER92_02060.
Precorrin 2 <=> Sirohydrochlorin. Precorrin 2 + NAD+ <=> Sirohydrochlorin + NADH + H+ (R03947, EC 1.3.1.76). Catalysed by uroporphyrin-III C-methyltransferase / precorrin-2 dehydrogenase / sirohydrochlorin ferrochelatase: BER92_16765.
Isocitrate <=> 2-Oxoglutarate. Isocitrate + NAD+ <=> 2-Oxoglutarate + CO2 + NADH + H+ (R00709, EC 1.1.1.41). Catalysed by isocitrate dehydrogenase (NAD+): BER92_15280.
3-Phospho-D-glycerate <=> 3-Phosphonooxypyruvate. 3-Phospho-D-glycerate + NAD+ <=> 3-Phosphonooxypyruvate + NADH + H+ (R01513, EC 1.1.1.95). Catalysed by D-3-phosphoglycerate dehydrogenase / 2-oxoglutarate reductase: BER92_00115, BER92_09290.
D-Fructose 6-phosphate <=> D-Fructose 1,6-bisphosphate. Diphosphate + D-Fructose 6-phosphate <=> Orthophosphate + D-Fructose 1,6-bisphosphate (R00764, EC 2.7.1.90). Catalysed by ATP-dependent phosphofructokinase / diphosphate-dependent phosphofructokinase: BER92_03420.
D-Ribose 5-phosphate <=> 5-Phospho-alpha-D-ribose 1-diphosphate. ATP + D-Ribose 5-phosphate <=> AMP + 5-Phospho-alpha-D-ribose 1-diphosphate (R01049, EC 2.7.6.1). Catalysed by ribose-phosphate pyrophosphokinase: BER92_05055.
Hydrogen sulfide + O-Acetyl-L-serine <=> Acetate + L-Cysteine. O-Acetyl-L-serine + Hydrogen sulfide <=> L-Cysteine + Acetate (R00897, EC 2.5.1.47). Catalysed by cysteine synthase: BER92_16770.
L-Serine <=> 5,10-Methylenetetrahydromethanopterin. L-Serine + 5,6,7,8-Tetrahydromethanopterin <=> 5,10-Methylenetetrahydromethanopterin + Glycine + H2O (R09099, EC 2.1.2.1). Catalysed by glycine hydroxymethyltransferase: glyA.
2-Phospho-D-glycerate <=> 3-Phospho-D-glycerate (R01518, EC 5.4.2.11). Catalysed by 2,3-bisphosphoglycerate-dependent phosphoglycerate mutase: gpmA (BER92_13280).
alpha-D-Glucose 6-phosphate <=> beta-D-Fructose 6-phosphate (R02740, EC 5.3.1.9). Catalysed by glucose-6-phosphate isomerase: BER92_10820.
Homogentisate <=> 4-Maleylacetoacetate. Homogentisate + Oxygen <=> 4-Maleylacetoacetate (R02519, EC 1.13.11.5). Catalysed by homogentisate 1,2-dioxygenase: BER92_00570.
4-Maleylacetoacetate <=> 4-Fumarylacetoacetate (R03181, EC 5.2.1.2). Catalysed by maleylacetoacetate isomerase: BER92_15730.
3-Fumarylpyruvate <=> Fumarate + Pyruvate. 3-Fumarylpyruvate + H2O <=> Fumarate + Pyruvate (R01085, EC 3.7.1.20). Catalysed by fumarylpyruvate hydrolase: BER92_05345.
Formate <=> CO2. Formate + NAD+ <=> H+ + CO2 + NADH (R00519, EC 1.17.1.9). Catalysed by formate dehydrogenase major subunit: BER92_13145.
S-(Hydroxymethyl)glutathione <=> S-Formylglutathione. S-(Hydroxymethyl)glutathione + NAD+ <=> S-Formylglutathione + NADH + H+ (R06983, EC 1.1.1.284). Catalysed by S-(hydroxymethyl)glutathione dehydrogenase / alcohol dehydrogenase: BER92_02985.
S-Formylglutathione <=> Formate. S-Formylglutathione + H2O <=> Formate + Glutathione (R00527, EC 3.1.2.12). Catalysed by S-formylglutathione hydrolase: BER92_02995.
D-Gluconic acid <=> 6-Phospho-D-gluconate. ATP + D-Gluconic acid <=> ADP + 6-Phospho-D-gluconate (R01737, EC 2.7.1.12). Catalysed by gluconokinase: BER92_01080.
D-Gluconic acid <=> 2-Keto-D-gluconic acid. D-Gluconic acid + NADP+ <=> 2-Keto-D-gluconic acid + NADPH + H+ (R01739, EC 1.1.1.215). Catalysed by glyoxylate/hydroxypyruvate/2-ketogluconate reductase: BER92_08585.
2-Dehydro-3-deoxy-D-gluconate <=> (4S)-4,6-Dihydroxy-2,5-dioxohexanoate. 2-Dehydro-3-deoxy-D-gluconate + NAD+ <=> (4S)-4,6-Dihydroxy-2,5-dioxohexanoate + NADH + H+ (R01542, EC 1.1.1.127). Catalysed by 2-dehydro-3-deoxy-D-gluconate 5-dehydrogenase: BER92_18750.
L-Aspartate 4-semialdehyde <=> (2S,4S)-4-Hydroxy-2,3,4,5-tetrahydrodipicolinate. L-Aspartate 4-semialdehyde + Pyruvate <=> (2S,4S)-4-Hydroxy-2,3,4,5-tetrahydrodipicolinate + H2O (R10147, EC 4.3.3.7). Catalysed by 4-hydroxy-tetrahydrodipicolinate synthase: BER92_10960.
3-Hydroxypimeloyl-CoA <=> 3-Oxopimeloyl-CoA. 3-Hydroxypimeloyl-CoA + NAD+ <=> 3-Oxopimeloyl-CoA + NADH + H+ (R05305, EC 1.1.1.35). Catalysed by 3-hydroxyacyl-CoA dehydrogenase / enoyl-CoA hydratase / 3-hydroxybutyryl-CoA epimerase: BER92_06790; 3-hydroxyacyl-CoA dehydrogenase: BER92_10105.
3-Oxopimeloyl-CoA <=> Glutaryl-CoA. 3-Oxopimeloyl-CoA + CoA <=> Glutaryl-CoA + Acetyl-CoA (R05586, EC 2.3.1.16). Catalysed by acetyl-CoA acyltransferase: BER92_10110.
Xanthine <=> Urate. Xanthine + NAD+ + H2O <=> Urate + NADH + H+ (R02103, EC 1.17.1.4). Catalysed by xanthine dehydrogenase YagR molybdenum-binding subunit: BER92_14280; xanthine dehydrogenase YagS FAD-binding subunit: BER92_14275; xanthine dehydrogenase YagT iron-sulfur-binding subunit: BER92_14270.
Ammonia <=> L-Glutamine. ATP + L-Glutamate + Ammonia <=> ADP + Orthophosphate + L-Glutamine (R00253, EC 6.3.1.2). Catalysed by glutamine synthetase: BER92_07515, BER92_07520, BER92_18035, BER92_18590.
3'-Phosphoadenylyl sulfate <=> Adenylyl sulfate. 3'-Phosphoadenylyl sulfate + H2O <=> Adenylyl sulfate + Orthophosphate (R00508, EC 3.1.3.7). Catalysed by 3'(2'), 5'-bisphosphate nucleotidase: BER92_05685.
O-Succinyl-L-homoserine + Hydrogen sulfide <=> L-Homocysteine + Succinate (R01288, EC 2.5.1.48). Catalysed by cystathionine gamma-synthase: BER92_05830.
Thiosulfate <=> Sulfite. Thiosulfate + Cyanide ion <=> Sulfite + Thiocyanate (R01931, EC 2.8.1.1). Catalysed by thiosulfate/3-mercaptopyruvate sulfurtransferase: BER92_08320.
D-Glucose 1-phosphate <=> UDP-glucose. UTP + D-Glucose 1-phosphate <=> Diphosphate + UDP-glucose (R00289, EC 2.7.7.9). Catalysed by UTP--glucose-1-phosphate uridylyltransferase: BER92_09040.
UDP-glucose <=> UDP-glucuronate. UDP-glucose + H2O + 2 NAD+ <=> UDP-glucuronate + 2 NADH + 2 H+ (R00286, EC 1.1.1.22). Catalysed by UDPglucose 6-dehydrogenase: BER92_08140.
Ethanol <=> Acetaldehyde. Ethanol + NADP+ <=> Acetaldehyde + NADPH + H+ (R00746, EC 1.1.1.2). Catalysed by alcohol dehydrogenase (NADP+): BER92_18900.
Ethanol <=> Acetaldehyde. Ethanol + NAD+ <=> Acetaldehyde + NADH + H+ (R00754, EC 1.1.1.1). Catalysed by alcohol dehydrogenase: BER92_02455; S-(hydroxymethyl)glutathione dehydrogenase / alcohol dehydrogenase: BER92_02985.
D-Fructose 1-phosphate <=> Glycerone phosphate. D-Fructose 1-phosphate <=> Glycerone phosphate + D-Glyceraldehyde (R02568, EC 4.1.2.13). Catalysed by fructose-bisphosphate aldolase, class I: BER92_16780.
alpha-D-Glucose <=> beta-D-Glucose (R01602, EC 5.1.3.3). Catalysed by aldose 1-epimerase: BER92_05895.
D-Glucono-1,5-lactone <=> D-Gluconic acid. D-Glucono-1,5-lactone + H2O <=> D-Gluconic acid (R01519, EC 3.1.1.17). Catalysed by gluconolactonase: BER92_04810, BER92_17465.
beta-D-Glucose <=> beta-D-Glucose 6-phosphate. ATP + beta-D-Glucose <=> ADP + beta-D-Glucose 6-phosphate (R01600, EC 2.7.1.2). Catalysed by glucokinase: BER92_11590, BER92_13745.
alpha-D-Glucose <=> alpha-D-Glucose 6-phosphate. ATP + alpha-D-Glucose <=> ADP + alpha-D-Glucose 6-phosphate (R01786, EC 2.7.1.2). Catalysed by glucokinase: BER92_11590, BER92_13745.
D-Glucose 1-phosphate <=> alpha-D-Glucose 6-phosphate (R00959, EC 5.4.2.2). Catalysed by phosphomannomutase / phosphoglucomutase: BER92_15585, BER92_18405.
Butanoyl-CoA <=> Crotonoyl-CoA. Butanoyl-CoA + NAD+ <=> Crotonoyl-CoA + NADH + H+ (R01171, EC 1.3.1.44). Catalysed by enoyl-[acyl-carrier protein] reductase / trans-2-enoyl-CoA reductase (NAD+): BER92_01940.
Pyridoxamine <=> Pyridoxal. Pyridoxamine + H2O + Oxygen <=> Pyridoxal + Ammonia + Hydrogen peroxide (R01710, EC 1.4.3.5). Catalysed by pyridoxamine 5'-phosphate oxidase: BER92_14675.
Pyridoxine <=> Pyridoxal. Pyridoxine + Oxygen <=> Pyridoxal + Hydrogen peroxide (R01711, EC 1.4.3.5). Catalysed by pyridoxamine 5'-phosphate oxidase: BER92_14675.
L-Homoserine <=> O-Phospho-L-homoserine. ATP + L-Homoserine <=> ADP + O-Phospho-L-homoserine (R01771, EC 2.7.1.39). Catalysed by homoserine kinase: BER92_10605.
O-Phospho-L-homoserine <=> L-Threonine. O-Phospho-L-homoserine + H2O <=> L-Threonine + Orthophosphate (R01466, EC 4.2.3.1). Catalysed by threonine synthase: BER92_10585.
L-Homoserine <=> L-Aspartate 4-semialdehyde. L-Homoserine + NAD+ <=> L-Aspartate 4-semialdehyde + NADH + H+ (R01773, EC 1.1.1.3). Catalysed by homoserine dehydrogenase: BER92_05835; bifunctional aspartokinase / homoserine dehydrogenase 1: BER92_10610.
L-Homoserine <=> L-Aspartate 4-semialdehyde. L-Homoserine + NADP+ <=> L-Aspartate 4-semialdehyde + NADPH + H+ (R01775, EC 1.1.1.3). Catalysed by homoserine dehydrogenase: BER92_05835; bifunctional aspartokinase / homoserine dehydrogenase 1: BER92_10610.
L-Homoserine <=> O-Succinyl-L-homoserine. Succinyl-CoA + L-Homoserine <=> CoA + O-Succinyl-L-homoserine (R01777, EC 2.3.1.46). Catalysed by homoserine O-acetyltransferase/O-succinyltransferase: BER92_05825, BER92_08835; homoserine O-succinyltransferase/O-acetyltransferase: BER92_18030.
Pectate <=> Digalacturonate. Pectate + H2O <=> Digalacturonate + Pectate (R02360, EC 3.2.1.15). Catalysed by polygalacturonase: BER92_02770, BER92_11960.
Pectate <=> 4-(4-Deoxy-alpha-D-gluc-4-enuronosyl)-D-galacturonate. Pectate <=> 4-(4-Deoxy-alpha-D-gluc-4-enuronosyl)-D-galacturonate + Pectate (R02361, EC 4.2.2.2). Catalysed by pectate lyase: BER92_11955.
2,4-Diketo-3-deoxy-L-fuconate <=> (S)-Lactate. 2,4-Diketo-3-deoxy-L-fuconate + H2O <=> (S)-Lactate + Pyruvate (R10691, EC 3.7.1.26). Catalysed by 2,4-didehydro-3-deoxy-L-rhamnonate hydrolase: BER92_01125.
epsilon-Caprolactone <=> 6-Hydroxyhexanoic acid. epsilon-Caprolactone + H2O <=> 6-Hydroxyhexanoic acid (R03751, EC 3.1.1.17). Catalysed by gluconolactonase: BER92_04810, BER92_17465.
N-Succinyl-LL-2,6-diaminoheptanedioate <=> LL-2,6-Diaminoheptanedioate. N-Succinyl-LL-2,6-diaminoheptanedioate + H2O <=> Succinate + LL-2,6-Diaminoheptanedioate (R02734, EC 3.5.1.18). Catalysed by succinyl-diaminopimelate desuccinylase: BER92_06495.
LL-2,6-Diaminoheptanedioate <=> meso-2,6-Diaminoheptanedioate (R02735, EC 5.1.1.7). Catalysed by diaminopimelate epimerase: BER92_02670.
meso-2,6-Diaminoheptanedioate <=> L-Lysine. meso-2,6-Diaminoheptanedioate <=> L-Lysine + CO2 (R00451, EC 4.1.1.20). Catalysed by bifunctional diaminopimelate decarboxylase / aspartate kinase: BER92_13390.
D-Fructose <=> D-Fructose 1-phosphate. Protein N(pi)-phospho-L-histidine + D-Fructose <=> Protein histidine + D-Fructose 1-phosphate (R03232, EC 2.7.1.202). Catalysed by fructose PTS system EIIBC or EIIC component: BER92_12560.
3-Hydroxy-3-(4-methylpent-3-en-1-yl)glutaryl-CoA <=> 7-Methyl-3-oxo-6-octenoyl-CoA. 3-Hydroxy-3-(4-methylpent-3-en-1-yl)glutaryl-CoA <=> 7-Methyl-3-oxo-6-octenoyl-CoA + Acetate (R08090, EC 4.1.3.4). Catalysed by hydroxymethylglutaryl-CoA lyase: BER92_09320.
7-Methyl-3-oxo-6-octenoyl-CoA <=> 5-Methylhex-4-enoyl-CoA + Acetyl-CoA. 7-Methyl-3-oxo-6-octenoyl-CoA + CoA <=> 5-Methylhex-4-enoyl-CoA + Acetyl-CoA (R08091, EC 2.3.1.16). Catalysed by acetyl-CoA acyltransferase: BER92_10110.
(2E)-5-Methylhexa-2,4-dienoyl-CoA <=> 3-Hydroxy-5-methylhex-4-enoyl-CoA. (2E)-5-Methylhexa-2,4-dienoyl-CoA + H2O <=> 3-Hydroxy-5-methylhex-4-enoyl-CoA (R08093, EC 4.2.1.17). Catalysed by 3-hydroxyacyl-CoA dehydrogenase / enoyl-CoA hydratase / 3-hydroxybutyryl-CoA epimerase: BER92_06790.
3-Hydroxy-5-methylhex-4-enoyl-CoA <=> 5-Methyl-3-oxo-4-hexenoyl-CoA. 3-Hydroxy-5-methylhex-4-enoyl-CoA + NAD+ <=> 5-Methyl-3-oxo-4-hexenoyl-CoA + NADH + H+ (R08094, EC 1.1.1.35). Catalysed by 3-hydroxyacyl-CoA dehydrogenase / enoyl-CoA hydratase / 3-hydroxybutyryl-CoA epimerase: BER92_06790.
5-Methyl-3-oxo-4-hexenoyl-CoA <=> 3-Methylcrotonyl-CoA. 5-Methyl-3-oxo-4-hexenoyl-CoA + CoA <=> 3-Methylcrotonyl-CoA + Acetyl-CoA (R08095, EC 2.3.1.16). Catalysed by acetyl-CoA acyltransferase: BER92_10110.
2-Aminoethylphosphonate <=> Phosphonoacetaldehyde. 2-Aminoethylphosphonate + Pyruvate <=> Phosphonoacetaldehyde + L-Alanine (R04152, EC 2.6.1.37). Catalysed by 2-aminoethylphosphonate-pyruvate transaminase: BER92_18005.
O-Phospho-L-serine <=> 3-Phosphonooxypyruvate. O-Phospho-L-serine + 2-Oxoglutarate <=> 3-Phosphonooxypyruvate + L-Glutamate (R04173, EC 2.6.1.52). Catalysed by phosphoserine aminotransferase: BER92_12535.
2,3,4,5-Tetrahydrodipicolinate <=> (2S,4S)-4-Hydroxy-2,3,4,5-tetrahydrodipicolinate. 2,3,4,5-Tetrahydrodipicolinate + NAD+ + H2O <=> (2S,4S)-4-Hydroxy-2,3,4,5-tetrahydrodipicolinate + NADH + H+ (R04198, EC 1.17.1.8). Catalysed by 4-hydroxy-tetrahydrodipicolinate reductase: BER92_09355.
2,3,4,5-Tetrahydrodipicolinate <=> (2S,4S)-4-Hydroxy-2,3,4,5-tetrahydrodipicolinate. 2,3,4,5-Tetrahydrodipicolinate + NADP+ + H2O <=> (2S,4S)-4-Hydroxy-2,3,4,5-tetrahydrodipicolinate + NADPH + H+ (R04199, EC 1.17.1.8). Catalysed by 4-hydroxy-tetrahydrodipicolinate reductase: BER92_09355.
2,3,4,5-Tetrahydrodipicolinate <=> N-Succinyl-2-L-amino-6-oxoheptanedioate. Succinyl-CoA + 2,3,4,5-Tetrahydrodipicolinate + H2O <=> CoA + N-Succinyl-2-L-amino-6-oxoheptanedioate (R04365, EC 2.3.1.117). Catalysed by 2,3,4,5-tetrahydropyridine-2,6-dicarboxylate N-succinyltransferase: BER92_06485.
N-Succinyl-LL-2,6-diaminoheptanedioate <=> N-Succinyl-2-L-amino-6-oxoheptanedioate. N-Succinyl-LL-2,6-diaminoheptanedioate + 2-Oxoglutarate <=> N-Succinyl-2-L-amino-6-oxoheptanedioate + L-Glutamate (R04475, EC 2.6.1.17). Catalysed by acetylornithine/N-succinyldiaminopimelate aminotransferase: BER92_03475.
trans-3-Chloro-2-propene-1-ol <=> trans-3-Chloroallyl aldehyde. trans-3-Chloro-2-propene-1-ol + NAD+ <=> trans-3-Chloroallyl aldehyde + NADH + H+ (R05233, EC 1.1.1.1). Catalysed by alcohol dehydrogenase: BER92_02455; S-(hydroxymethyl)glutathione dehydrogenase / alcohol dehydrogenase: BER92_02985.
cis-3-Chloro-2-propene-1-ol <=> cis-3-Chloroallyl aldehyde. cis-3-Chloro-2-propene-1-ol + NAD+ <=> cis-3-Chloroallyl aldehyde + NADH + H+ (R05234, EC 1.1.1.1). Catalysed by alcohol dehydrogenase: BER92_02455; S-(hydroxymethyl)glutathione dehydrogenase / alcohol dehydrogenase: BER92_02985.
Benzoylacetyl-CoA <=> Benzoyl-CoA. Benzoylacetyl-CoA + CoA <=> Benzoyl-CoA + Acetyl-CoA (R05506, EC 2.3.1.16). Catalysed by acetyl-CoA acyltransferase: BER92_10110.
Phenylpropanoate <=> cis-3-(Carboxy-ethyl)-3,5-cyclo-hexadiene-1,2-diol. Phenylpropanoate + Oxygen + NADH + H+ <=> cis-3-(Carboxy-ethyl)-3,5-cyclo-hexadiene-1,2-diol + NAD+ (R06782, EC 1.14.12.19). Catalysed by 3-phenylpropionate/trans-cinnamate dioxygenase ferredoxin component: BER92_13520.
1-Hydroxymethylnaphthalene <=> 1-Naphthaldehyde. 1-Hydroxymethylnaphthalene + NAD+ <=> 1-Naphthaldehyde + NADH + H+ (R06917, EC 1.1.1.1). Catalysed by alcohol dehydrogenase: BER92_02455; S-(hydroxymethyl)glutathione dehydrogenase / alcohol dehydrogenase: BER92_02985.
(2-Naphthyl)methanol <=> 2-Naphthaldehyde. (2-Naphthyl)methanol + NAD+ <=> 2-Naphthaldehyde + NADH + H+ (R06927, EC 1.1.1.1). Catalysed by alcohol dehydrogenase: BER92_02455; S-(hydroxymethyl)glutathione dehydrogenase / alcohol dehydrogenase: BER92_02985.
Trinitrotoluene <=> 4-Hydroxylamino-2,6-dinitrotoluene. Trinitrotoluene + 2 NADPH + 2 H+ <=> 4-Hydroxylamino-2,6-dinitrotoluene + 2 NADP+ + H2O (R08014, EC 1.-.-.-). Catalysed by N-ethylmaleimide reductase: BER92_12310.
Trinitrotoluene <=> 4-Hydroxylamino-2,6-dinitrotoluene. Trinitrotoluene + 2 NADH + 2 H+ <=> 4-Hydroxylamino-2,6-dinitrotoluene + 2 NAD+ + H2O (R08017, EC 1.-.-.-). Catalysed by N-ethylmaleimide reductase: BER92_12310.
Trinitrotoluene <=> 2-Hydroxylamino-4,6-dinitrotoluene. Trinitrotoluene + 2 NADH + 2 H+ <=> 2-Hydroxylamino-4,6-dinitrotoluene + 2 NAD+ + H2O (R08042, EC 1.-.-.-). Catalysed by N-ethylmaleimide reductase: BER92_12310.
Links (R)-(+)-Citronellal and Citronellate. (R)-(+)-Citronellal + NAD+ + H2O <=> Citronellate + NADH + H+ (R08087, EC 1.2.1.-). Catalysed by citronellol/citronellal dehydrogenase: BER92_03455.
Links (S)-(-)-Citronellal and Citronellate. (S)-(-)-Citronellal + NAD+ + H2O <=> Citronellate + NADH + H+ (R08096, EC 1.2.1.-). Catalysed by citronellol/citronellal dehydrogenase: BER92_03455.
L-Fucose <=> L-Fucono-1,5-lactone. L-Fucose + NAD+ <=> L-Fucono-1,5-lactone + NADH + H+ (R08926, EC 1.1.1.122). Catalysed by D-threo-aldose 1-dehydrogenase: BER92_01140, BER92_18800.
L-Fucono-1,5-lactone <=> L-Fuconate. L-Fucono-1,5-lactone + H2O <=> L-Fuconate (R10689, EC 3.1.1.120). Catalysed by L-fucono-1,5-lactonase: BER92_01135.
L-Fuconate <=> 2-Dehydro-3-deoxy-L-fuconate. L-Fuconate <=> 2-Dehydro-3-deoxy-L-fuconate + H2O (R03688, EC 4.2.1.68). Catalysed by L-fuconate dehydratase: BER92_01120.
2-Dehydro-3-deoxy-L-fuconate <=> 2,4-Diketo-3-deoxy-L-fuconate. 2-Dehydro-3-deoxy-L-fuconate + NAD+ <=> 2,4-Diketo-3-deoxy-L-fuconate + NADH + H+ (R10690, EC 1.1.1.434). Catalysed by 2-dehydro-3-deoxy-L-fuconate 4-dehydrogenase: BER92_01130.
Links beta-Citronellol and (R)-(+)-Citronellal. beta-Citronellol + NAD+ <=> (R)-(+)-Citronellal + NADH + H+ (R10125, EC 1.1.1.-). Catalysed by citronellol/citronellal dehydrogenase: BER92_03455.
Links (-)-Citronellol and (S)-(-)-Citronellal. (-)-Citronellol + NAD+ <=> (S)-(-)-Citronellal + NADH + H+ (R10126, EC 1.1.1.-). Catalysed by citronellol/citronellal dehydrogenase: BER92_03455.
3,24-Dioxocholest-4-en-26-oyl-CoA <=> 3-Oxochol-4-en-24-oyl-CoA. 3,24-Dioxocholest-4-en-26-oyl-CoA + CoA <=> 3-Oxochol-4-en-24-oyl-CoA + Propanoyl-CoA (R13467, EC 2.3.1.16). Catalysed by acetyl-CoA acyltransferase: BER92_10110.
3,22-Dioxochol-4-en-24-oyl-CoA <=> 3-Oxopregnene-20-carboxyl-CoA. 3,22-Dioxochol-4-en-24-oyl-CoA + CoA <=> 3-Oxopregnene-20-carboxyl-CoA + Acetyl-CoA (R13471, EC 2.3.1.16). Catalysed by acetyl-CoA acyltransferase: BER92_10110.
3-[(3aS,4S,5R,7aS)-5-Hydroxy-7a-methyl-1-oxooctahydro-1H-inden-4-yl]-3-oxopropanoyl-CoA <=> (3aS,4S,5R,7aS)-5-Hydroxy-7a-methyl-1-oxooctahydro-1H-indene-4-carboxyl-CoA + Acetyl-CoA. 3-[(3aS,4S,5R,7aS)-5-Hydroxy-7a-methyl-1-oxooctahydro-1H-inden-4-yl]-3-oxopropanoyl-CoA + CoA <=> (3aS,4S,5R,7aS)-5-Hydroxy-7a-methyl-1-oxooctahydro-1H-indene-4-carboxyl-CoA + Acetyl-CoA (R13479, EC 2.3.1.16). Catalysed by acetyl-CoA acyltransferase: BER92_10110.
9-Carboxy-6-methyl-3,7-dioxononanoyl-CoA <=> 7-Carboxy-4-methyl-5-oxoheptanoyl-CoA. 9-Carboxy-6-methyl-3,7-dioxononanoyl-CoA + CoA <=> 7-Carboxy-4-methyl-5-oxoheptanoyl-CoA + Acetyl-CoA (R13483, EC 2.3.1.16). Catalysed by acetyl-CoA acyltransferase: BER92_10110.

Other genes on the map:
BER92_18755: 5-dehydro-4-deoxy-D-glucuronate isomerase [K01815; EC 5.3.1.17]
BER92_01115: L-fucose mutarotase [K29028; EC 5.1.3.29]

Modules complete in this genome:
Pentose phosphate pathway (Pentose phosphate cycle) (M00004)
Pentose phosphate pathway, oxidative phase, glucose-6P => ribulose-5P (M00006)
Pentose phosphate pathway, non-oxidative phase, fructose-6P => ribose-5P (M00007)
Entner-Doudoroff pathway, glucose-6P => glyceraldehyde-3P + pyruvate (M00008)
Assimilatory sulfate reduction, sulfate => H2S (M00176)
CAM (Crassulacean acid metabolism), dark (M00168)
Methylcitrate cycle (M00982)
